One subsystem of AGORA2 Bacteroides intestinalis KLE1704, a genome-scale metabolic model of Bacteroides intestinalis KLE1704, version 2.01: 4 reactions and 3 genes.

reaction | equation | compartment | EC | gene rule | PMID
Adenine Phosphoribosyltransferase | Adenine + 5-Phospho-alpha-D-ribose 1-diphosphate → AMP + Diphosphate | cytosol | 2.4.2.7, 2.4.2.8 | Bacteroides_intestinalis_KLE1704__.RAST.CDS.1637 | -
Guanine Phosphoribosyltransferase | Guanine + 5-Phospho-alpha-D-ribose 1-diphosphate → GMP + Diphosphate | cytosol | 2.4.2.22, 2.4.2.7, 2.4.2.8 | Bacteroides_intestinalis_KLE1704__.RAST.CDS.2360 | -
Hypoxanthine Phosphoribosyltransferase (Hypoxanthine) | Hypoxanthine + 5-Phospho-alpha-D-ribose 1-diphosphate → IMP + Diphosphate | cytosol | 2.4.2.8 | Bacteroides_intestinalis_KLE1704__.RAST.CDS.2360 | -
uracil phosphoribosyltransferase | 5-Phospho-alpha-D-ribose 1-diphosphate + uracil → Diphosphate + UMP | cytosol | 2.4.2.9 | Bacteroides_intestinalis_KLE1704__.RAST.CDS.3664 and unknown gene | -

Subsystem: Nucleotide salvage pathway